One subsystem of 1852391.0 (lanl/friendlyNets), a genome-scale metabolic model of Clostridiales bacterium Marseille-P2986: 7 reactions and 5 genes.
The model file names no subsystems; reactions are grouped by the subsystem or pathway that their identifiers have in BiGG, VMH, KEGG or MetaCyc, so a group may be only a fragment of its pathway.

1. CoA:apo-[acyl-carrier-protein] pantetheinephosphotransferase, EC 2.7.8.-, 2.7.8.7
   apo-ACP + CoA ⇌ Adenosine 3-5-bisphosphate + ACP  (cytosol)
   Genes: MCX7951487.1

2. ATP:pantothenate 4'-phosphotransferase, EC 2.7.1.33
   PAN + ATP → 4-phosphopantothenate + ADP + H+  (cytosol)
   Genes: MCX7950655.1

3. ATP:pantothenate 4'-phosphotransferase, EC 2.7.1.33
   N-Pantothenoylcysteine + ATP → (R)-4'-Phosphopantothenoyl-L-cysteine + ADP + H+  (cytosol)
   Genes: MCX7950655.1

4. ATP:pantothenate 4'-phosphotransferase, EC 2.7.1.33, 2.7.1.34
   Pantetheine + ATP → ADP + H+ + Phosphopantetheine  (cytosol)
   Genes: MCX7950655.1

5. ATP:pantetheine-4'-phosphate adenylyltransferase, EC 2.7.7.3
   Phosphopantetheine + ATP → PPi + Dephospho-CoA  (cytosol)
   Genes: MCX7951736.1

6. 2,3-Dihydroxy-3-methylbutanoate:NADP+ oxidoreductase (isomerizing), EC 1.1.1.86
   ALCTT + NADPH + H+ ⇌ NADP + 2,3-Dihydroxy-isovalerate  (cytosol)
   Genes: MCX7951676.1

7. 2,3-Dihydroxy-3-methylbutanoate hydro-lyase, EC 4.2.1.9
   2,3-Dihydroxy-isovalerate → 3-Methyl-2-oxobutanoate + H2O  (cytosol)
   Genes: MCX7951675.1

Genes: MCX7951675.1, MCX7951736.1, MCX7951487.1, MCX7950655.1, MCX7951676.1

Subsystem: Pantothenate and CoA biosynthesis